Nucleotide Salvage Pathway in an organism or community that the file does not name
Subsystem of model_Formicicum_BIT2 (pg42876/Formicicum_project), a genome-scale metabolic model of an organism or community that the file does not name. It holds 74 reactions and 31 genes.
The model file names no subsystems; reactions are grouped by the subsystem or pathway that their identifiers have in BiGG, VMH, KEGG or MetaCyc, so a group may be only a fragment of its pathway.

reaction | equation | compartment | EC | gene rule | PMID
csn_c + h_c + h2o_c → nh4_c + ura_c | H+ + Cytosine + H2O → Uracil + Ammonium | cytosol | 3.5.4.1 | EKF87071 or EKF85230 | -
prpp_c + ura_c → ppi_c + ump_c | Uracil + 5-Phospho-alpha-D-ribose 1-diphosphate → Diphosphate + UMP | cytosol | 2.4.2.9 | EKF85694 | -
h2o_c + ump_c → pi_c + uri_c | H2O + UMP → Phosphate + Uridine | cytosol | 3.1.3.5 | EKF85653 or EKF86948 | -
duri_c + pi_c ⇌ 2dr1p_c + ura_c | Deoxyuridine + Phosphate ⇌ Uracil + 2-Deoxy-D-ribose 1-phosphate | cytosol | 2.4.2.1, 2.4.2.2, 2.4.2.3, 2.4.2.4 | EKF85435 | -
din_c + pi_c ⇌ 2dr1p_c + hxan_c | Deoxyinosine + Phosphate ⇌ Hypoxanthine + 2-Deoxy-D-ribose 1-phosphate | cytosol | 2.4.2.1, 2.4.2.4 | EKF85435 | -
dgsn_c + pi_c ⇌ 2dr1p_c + gua_c | Deoxyguanosine + Phosphate ⇌ Guanine + 2-Deoxy-D-ribose 1-phosphate | cytosol | 2.4.2.1, 2.4.2.4 | EKF85435 | -
dad_2_c + pi_c ⇌ 2dr1p_c + ade_c | Deoxyadenosine + Phosphate ⇌ Adenine + 2-Deoxy-D-ribose 1-phosphate | cytosol | 2.4.2.1 | EKF85435 | -
adn_c + pi_c ⇌ ade_c + r1p_c | Phosphate + Adenosine ⇌ Adenine + Alpha-D-Ribose 1-phosphate | cytosol | 2.4.2.1 | EKF85435 | -
ade_c + prpp_c → amp_c + ppi_c | Adenine + 5-Phospho-alpha-D-ribose 1-diphosphate → AMP + Diphosphate | cytosol | 2.4.2.7, 2.4.2.8 | EKF86805 | -
pi_c + xtsn_c ⇌ r1p_c + xan_c | Xanthosine + Phosphate ⇌ Xanthine + Alpha-D-Ribose 1-phosphate | cytosol | 2.4.2.1 | EKF85435 | -
ins_c + pi_c ⇌ hxan_c + r1p_c | Inosine + Phosphate ⇌ Hypoxanthine + Alpha-D-Ribose 1-phosphate | cytosol | 2.4.2.1, 2.4.2.15 | EKF85435 | -
gsn_c + pi_c ⇌ gua_c + r1p_c | Guanosine + Phosphate ⇌ Alpha-D-Ribose 1-phosphate + Guanine | cytosol | 2.4.2.1, 2.4.2.15 | EKF85435 | -
gua_c + prpp_c → gmp_c + ppi_c | Guanine + 5-Phospho-alpha-D-ribose 1-diphosphate → Diphosphate + GMP | cytosol | 2.4.2.7, 2.4.2.8, 2.4.2.22 | EKF86805 | -
gmp_c + h2o_c → gsn_c + pi_c | GMP + H2O → Guanosine + Phosphate | cytosol | 3.1.3.5 | EKF86948 | -
atp_c + gmp_c ⇌ adp_c + gdp_c | ATP + GMP ⇌ GDP + ADP | cytosol | 2.7.4.8 | EKF84659 | -
gua_c + h_c + h2o_c → nh4_c + xan_c | H+ + H2O + Guanine → Xanthine + Ammonium | cytosol | 3.5.4.3 | EKF87071 or EKF87035 | -
ditp_c + h2o_c → didp_c + h_c + pi_c | H2O + DITP(4-) → DIDP; 2'-deoxyinosine-5'-diphosphate(3-) + H+ + Phosphate | cytosol | - | EKF86047 or EKF86930 | -
h2o_c + itp_c → h_c + idp_c + pi_c | H2O + ITP → H+ + IDP + Phosphate | cytosol | 3.6.1.5 | EKF86047 or EKF84775 | -
h2o_c + xtp_c → h_c + pi_c + xdp_c | H2O + XTP → XDP + H+ + Phosphate | cytosol | 3.6.1 | EKF86047 | -
h2o_c + xtp_c → h_c + ppi_c + xmp_c | H2O + XTP → Diphosphate + H+ + Xanthosine 5'-phosphate | cytosol | 3.6.1.66 | EKF86930 | -
h2o_c + xmp_c → pi_c + xtsn_c | Xanthosine 5'-phosphate + H2O → Xanthosine + Phosphate | cytosol | 3.1.3.5 | EKF86948 | -
ditp_c + h2o_c → dimp_c + h_c + ppi_c | H2O + DITP(4-) → Diphosphate + H+ + DIMP C10H12N4O7P | cytosol | 3.6.1.66 | EKF86930 | -
dimp_c + h2o_c → din_c + pi_c | DIMP C10H12N4O7P + H2O → Deoxyinosine + Phosphate | cytosol | - | EKF86948 | -
atp_c + h_c + nicrnt_c ⇌ dnad_c + ppi_c | H+ + Nicotinate D-ribonucleotide + ATP ⇌ Diphosphate + Deamino-NAD+ | cytosol | 2.7.7.18, 2.7.7.1 | EKF86469 | -
gtp_c + h2o_c → gmp_c + h_c + ppi_c | H2O + GTP → Diphosphate + H+ + GMP | cytosol | 3.6.1.8, 3.6.1.9 | EKF86930 | -
gtp_c + h2o_c → gdp_c + h_c + pi_c | H2O + GTP → GDP + H+ + Phosphate | cytosol | 3.6.1.15, 3.6.1.5, 3.6.5.6, 3.6.5.5, 3.6.5.4, 3.6.5.3, 3.6.5.2, 3.6.5.1 | EKF86159 or EKF86930 or EKF84775 | -
h2o_c + itp_c → h_c + imp_c + ppi_c | H2O + ITP → Diphosphate + H+ + IMP | cytosol | 3.6.1.8, 3.6.1.9 | EKF86930 | -
h2o_c + imp_c → ins_c + pi_c | H2O + IMP → Inosine + Phosphate | cytosol | 3.1.3.99, 3.1.3.5 | EKF86948 | -
damp_c + h2o_c → dad_2_c + pi_c | H2O + DAMP → Deoxyadenosine + Phosphate | cytosol | 3.1.3.5, 3.1.3.89 | EKF86948 | -
dad_2_c + h_c + h2o_c → din_c + nh4_c | H+ + H2O + Deoxyadenosine → Deoxyinosine + Ammonium | cytosol | 3.5.4.4 | EKF87071 or EKF85230 | -
amp_c + h2o_c → adn_c + pi_c | AMP + H2O → Phosphate + Adenosine | cytosol | 3.1.3.5 | EKF86948 | -
adn_c + h_c + h2o_c → ins_c + nh4_c | H+ + H2O + Adenosine → Ammonium + Inosine | cytosol | 3.5.4.4 | EKF87071 or EKF85230 or EKF87035 | -
adn_c + atp_c → adp_c + amp_c + h_c | ATP + Adenosine → AMP + H+ + ADP | cytosol | 2.7.1.20, 2.7.1.74 | EKF87076 | -
dcmp_c + h2o_c → dcyt_c + pi_c | H2O + DCMP → Deoxycytidine + Phosphate | cytosol | 3.1.3.5, 3.1.3.89 | EKF86948 | -
cmp_c + h2o_c → cytd_c + pi_c | H2O + CMP → Cytidine + Phosphate | cytosol | 3.1.3.5, 3.1.3.91 | EKF86948 | -
gtp_c + trdrd_c → dgtp_c + h2o_c + trdox_c | GTP + Reduced thioredoxin → Oxidized thioredoxin + DGTP + H2O | cytosol | 1.17.4.2 | EKF87058 or EKF85853 | -
dgtp_c + h2o_c → dgmp_c + h_c + ppi_c | DGTP + H2O → DGMP + Diphosphate + H+ | cytosol | 3.6.1.9, 3.6.1.19 | EKF86930 | -
dgmp_c + h2o_c → dgsn_c + pi_c | DGMP + H2O → Deoxyguanosine + Phosphate | cytosol | 3.1.3.5, 3.1.3.89 | EKF86948 | -
atp_c + dgmp_c ⇌ adp_c + dgdp_c | DGMP + ATP ⇌ DGDP + ADP | cytosol | 2.7.4.8, 2.7.4.12, 2.7.4.13 | EKF84659 | -
atp_c + dgdp_c ⇌ adp_c + dgtp_c | ATP + DGDP ⇌ DGTP + ADP | cytosol | 2.7.4.6 | EKF85488 | -
dgtp_c + h2o_c → dgdp_c + h_c + pi_c | DGTP + H2O → H+ + Phosphate + DGDP | cytosol | 3.6.1.15 | EKF86930 | -
atp_c + trdrd_c → datp_c + h2o_c + trdox_c | ATP + Reduced thioredoxin → DATP + Oxidized thioredoxin + H2O | cytosol | 1.17.4.2 | EKF87058 or EKF85853 | -
atp_c + dadp_c ⇌ adp_c + datp_c | ATP + DADP ⇌ DATP + ADP | cytosol | 2.7.4.6 | EKF85488 | -
2.0 atp_c + h_c → ap4a_c + ppi_c | H+ + 2 ATP → P1,P4-Bis(5'-adenosyl) tetraphosphate + Diphosphate | cytosol | 2.7.7 | EKF86456 or EKF84949 or EKF84695 | -
atp_c + cmp_c ⇌ adp_c + cdp_c | ATP + CMP ⇌ ADP + CDP | cytosol | 2.7.4.25, 2.7.4.14 | EKF85927 | -
cdp_c + trdrd_c → dcdp_c + h2o_c + trdox_c | Reduced thioredoxin + CDP → DCDP + Oxidized thioredoxin + H2O | cytosol | 1.17.4.1 | - | -
atp_c + dcmp_c ⇌ adp_c + dcdp_c | ATP + DCMP ⇌ DCDP + ADP | cytosol | 2.7.4.25, 2.7.4.14, 2.7.4.13 | EKF85927 | -
atp_c + dcdp_c ⇌ adp_c + dctp_c | DCDP + ATP ⇌ DCTP + ADP | cytosol | 2.7.4.6 | EKF85488 | -
dctp_c + h_c + h2o_c → dutp_c + nh4_c | H+ + DCTP + H2O → DUTP + Ammonium | cytosol | 3.5.4.13 | (EKF85416 and EKF85677) or EKF84687 | -
dutp_c + h2o_c → dump_c + h_c + ppi_c | DUTP + H2O → Diphosphate + H+ + DUMP | cytosol | 3.6.1.9, 3.6.1.23 | EKF86930 | -
dump_c + h2o_c → duri_c + pi_c | DUMP + H2O → Deoxyuridine + Phosphate | cytosol | 3.1.3.5, 3.1.3.89 | EKF85653 or EKF86948 | -
dump_c + mlthf_c → dhf_c + dtmp_c | DUMP + 5,10-Methylenetetrahydrofolate → 7,8-Dihydrofolate + DTMP | cytosol | 2.1.1.45 | EKF85902 or EKF85899 or EKF85126 | -
atp_c + dtmp_c ⇌ adp_c + dtdp_c | ATP + DTMP ⇌ DTDP + ADP | cytosol | 2.7.4.9, 2.7.4.12, 2.7.4.13 | EKF84659 | -
atp_c + dtdp_c ⇌ adp_c + dttp_c | DTDP + ATP ⇌ DTTP + ADP | cytosol | 2.7.4.6 | EKF85488 | -
dtmp_c + h2o_c → pi_c + thymd_c | H2O + DTMP → Thymidine + Phosphate | cytosol | 3.1.3.5, 3.1.3.89, 3.1.3.35 | EKF85653 or EKF86948 | -
atp_c + thymd_c → adp_c + dtmp_c + h_c | Thymidine + ATP → H+ + ADP + DTMP | cytosol | 2.7.1.145, 2.7.1.21 | EKF84659 | -
atp_c + dump_c ⇌ adp_c + dudp_c | ATP + DUMP ⇌ ADP + DUDP | cytosol | 2.7.4.4, 2.7.4.9, 2.7.4.13 | EKF84659 or EKF86345 | -
atp_c + dudp_c ⇌ adp_c + dutp_c | ATP + DUDP ⇌ DUTP + ADP | cytosol | 2.7.4.6 | EKF85488 | -
atp_c + cdp_c ⇌ adp_c + ctp_c | ATP + CDP ⇌ CTP + ADP | cytosol | 2.7.4.6 | EKF85488 | -
ctp_c + h2o_c → cdp_c + h_c + pi_c | CTP + H2O → H+ + Phosphate + CDP | cytosol | 3.6.1.15, 3.6.1.5 | EKF86930 or EKF84775 | -
ctp_c + trdrd_c → dctp_c + h2o_c + trdox_c | CTP + Reduced thioredoxin → Oxidized thioredoxin + DCTP + H2O | cytosol | 1.17.4.2 | EKF87058 or EKF85853 | -
trdrd_n + udp_n → dudp_n + h2o_n + trdox_n | UDP + Reduced thioredoxin → DUDP + Oxidized thioredoxin + H2O | nucleus | 1.17.4.1 | - | -
cdp_n + trdrd_n → dcdp_n + h2o_n + trdox_n | CDP + Reduced thioredoxin → Oxidized thioredoxin + H2O + DCDP | nucleus | 1.17.4.1 | - | -
gdp_n + trdrd_n → dgdp_n + h2o_n + trdox_n | Reduced thioredoxin + GDP → DGDP + Oxidized thioredoxin + H2O | nucleus | 1.17.4.1 | - | -
adp_n + trdrd_n → dadp_n + h2o_n + trdox_n | Reduced thioredoxin + ADP → Oxidized thioredoxin + H2O + DADP | nucleus | 1.17.4.1 | - | -
gdp_c + trdrd_c → dgdp_c + h2o_c + trdox_c | GDP + Reduced thioredoxin → Oxidized thioredoxin + H2O + DGDP | cytosol | 1.17.4.1 | - | -
adp_c + trdrd_c → dadp_c + h2o_c + trdox_c | Reduced thioredoxin + ADP → Oxidized thioredoxin + H2O + DADP | cytosol | 1.17.4.1 | - | -
trdrd_c + udp_c → dudp_c + h2o_c + trdox_c | Reduced thioredoxin + UDP → Oxidized thioredoxin + H2O + DUDP | cytosol | 1.17.4.1 | - | -
atp_c → camp_c + ppi_c | ATP → Diphosphate + CAMP | cytosol | 4.6.1.1 | EKF86256 | -
atp_c + udp_c ⇌ adp_c + utp_c | ATP + UDP ⇌ UTP + ADP | cytosol | 2.7.4.6 | EKF85488 | -
h2o_c + utp_c → h_c + ppi_c + ump_c | UTP + H2O → Diphosphate + H+ + UMP | cytosol | 3.6.1.8, 3.6.1.9 | EKF86930 | -
trdrd_c + utp_c → dutp_c + h2o_c + trdox_c | UTP + Reduced thioredoxin → Oxidized thioredoxin + DUTP + H2O | cytosol | 1.17.4.2 | EKF87058 or EKF85853 | -
atp_c + gdp_c ⇌ adp_c + gtp_c | GDP + ATP ⇌ GTP + ADP | cytosol | 2.7.4.6 | EKF85488 | -
adprib_c + h2o_c → amp_c + 2.0 h_c + r5p_c | ADPribose + H2O → AMP + 2 H+ + Alpha-D-Ribose 5-phosphate | cytosol | 3.6.1.13 | EKF86800 | -